A KEGG organism pathway
Organism: Enterobacter hormaechei subsp. hoffmannii ECR091 (Prokaryotes > Bacteria > Enterobacteria > Enterobacter)
Genes are placed on KEGG's reference pathway by orthology. The organism may not use every step.

[Reactions]
- Propenoyl-CoA <=> 3-Hydroxypropionyl-CoA. 3-Hydroxypropionyl-CoA <=> Propenoyl-CoA + H2O (R03045, EC 4.2.1.17). Catalysed by enoyl-CoA hydratase: ECR091_10060; 3-hydroxyacyl-CoA dehydrogenase / enoyl-CoA hydratase / 3-hydroxybutyryl-CoA epimerase: fadJ (ECR091_15235); 3-hydroxyacyl-CoA dehydrogenase / enoyl-CoA hydratase / 3-hydroxybutyryl-CoA epimerase / enoyl-CoA isomerase: fadB (ECR091_21040).
- beta-Alanine <=> 3-Oxopropanoate. beta-Alanine + 2-Oxoglutarate <=> 3-Oxopropanoate + L-Glutamate (R00908, EC 2.6.1.19). Catalysed by 4-aminobutyrate aminotransferase: ECR091_20600.
- beta-Alanine => Pantothenate. ATP + (R)-Pantoate + beta-Alanine <=> AMP + Diphosphate + Pantothenate (R02473, EC 6.3.2.1). Catalysed by pantoate--beta-alanine ligase: panC (ECR091_03895).
- L-Aspartate => beta-Alanine. L-Aspartate <=> beta-Alanine + CO2 (R00489, EC 4.1.1.11). Catalysed by aspartate 1-decarboxylase: ECR091_03890.
- 4-Aminobutyraldehyde => 4-Aminobutanoate. 4-Aminobutyraldehyde + NAD+ + H2O <=> 4-Aminobutanoate + NADH + H+ (R02549, EC 1.2.1.19). Catalysed by aminobutyraldehyde dehydrogenase: ECR091_11215.
- 1,3-Diaminopropane => 3-Aminopropanal. 1,3-Diaminopropane + Oxygen + H2O <=> 3-Aminopropanal + Ammonia + Hydrogen peroxide (R03139, EC 1.4.3.21). Catalysed by primary-amine oxidase: tynA (ECR091_10025).

Name of this pathway: beta-Alanine metabolism - Enterobacter hormaechei subsp. hoffmannii ECR091
KEGG pathway eclc00410
Class: Metabolism > Metabolism of other amino acids
